One subsystem of mergedModel (LewisLabUCSD/celegans_reconciliation), a genome-scale metabolic model of Caenorhabditis elegans: 16 reactions and 3 genes.

- ATP + Pyridoxine → H+ + ADP + Pyridoxine 5-phosphate in the mitochondrion. PNKIN RXN m, encoded by pdxk-1 [WBGene00019008]. Synonyms: none
proteins: MONOMER909-4561
citations:
- O2 + Pyridoxine 5-phosphate → Hydrogen peroxide + Pyridoxal 5-phosphate in the mitochondrion. pyridoxal 5′-phosphate synthase, encoded by F57B9.1 [WBGene00018996]. Synonyms: PYRIDOXINE-5-PRIME-PHOSPHATE OXIDASE
proteins: F57B9.1
citations:
- ATP + Pyridoxine → H+ + ADP + Pyridoxine 5-phosphate in the cytosol. PNKIN RXN c, encoded by pdxk-1 [WBGene00019008]. Synonyms: none
proteins: MONOMER909-4561
citations:
- O2 + Pyridoxine 5-phosphate → Hydrogen peroxide + Pyridoxal 5-phosphate in the cytosol. Pyridoxine 5-phosphate:oxygen oxidoreductase, encoded by F57B9.1 [WBGene00018996]. GENE_LIST: F57B9.1
Equation: [c] : o2 + pdx5p = h2o2 + pydx5p
- Pyridoxal 5-phosphate → in the cytosol. pyridoxal phosphate demand, encoded by NA. GENE_LIST:
Equation: pydx5p[c] =
- ATP + Pyridoxal → H+ + ADP + Pyridoxal 5-phosphate in the mitochondrion. pyridoxal kinase, encoded by pdxk-1 [WBGene00019008]. Synonyms: pyridoxal kinase (phosphorylating), pyridoxal 5-phosphate-kinase, pyridoxal phosphokinase, pyridoxine kinase
proteins: MONOMER909-4561
citations:
- ATP + Pyridoxamine → H+ + ADP + Pyridoxamine 5-phosphate in the cytosol. PYRAMKIN RXN c, encoded by pdxk-1 [WBGene00019008]. Synonyms: none
proteins: MONOMER909-4561
citations:
- H2O + O2 + Pyridoxamine 5-phosphate → Hydrogen peroxide + Pyridoxal 5-phosphate + Ammonium in the cytosol. Pyridoxamine-5-phosphate:oxygen oxidoreductase (deaminating), encoded by F57B9.1 [WBGene00018996]. GENE_LIST: F57B9.1
Equation: [c] : h2o + o2 + pyam5p = h2o2 + nh4 + pydx5p
- ATP + Pyridoxamine → H+ + ADP + Pyridoxamine 5-phosphate in the mitochondrion. PYRAMKIN RXN m, encoded by pdxk-1 [WBGene00019008]. Synonyms: none
proteins: MONOMER909-4561
citations:
- H2O + O2 + Pyridoxamine 5-phosphate → Hydrogen peroxide + ammonia + H+ + Pyridoxal 5-phosphate in the mitochondrion. pyridoxal 5′-phosphate synthase, encoded by F57B9.1 [WBGene00018996]. Synonyms: Pyridoxamine 5'-phosphate oxidase
proteins: F57B9.1
citations:
- H2O + O2 + Pyridoxamine → Hydrogen peroxide + Pyridoxal + Ammonium in the cytosol. Pyridoxamine:oxygen oxidoreductase (deaminating), encoded by F57B9.1 [WBGene00018996]. GENE_LIST: F57B9.1
Equation: [c] : pydam + h2o + o2 = pydx + nh4 + h2o2
- ATP + Pyridoxal → H+ + ADP + Pyridoxal 5-phosphate in the cytosol. pyridoxal kinase, encoded by pdxk-1 [WBGene00019008]. Synonyms: pyridoxal kinase (phosphorylating), pyridoxal 5-phosphate-kinase, pyridoxal phosphokinase, pyridoxine kinase
proteins: MONOMER909-4561
citations:
- ATP + Pyridoxal → H+ + ADP + Pyridoxal 5-phosphate in the cytosol. ATP:pyridoxal 5-phosphotransferase, encoded by pdxk-1 [WBGene00019008]. GENE_LIST: F57C9.1
Equation: [c] : atp + pydx = adp + h + pydx5p
- O2 + Pyridoxine → Hydrogen peroxide + Pyridoxal in the cytosol. Pyridoxine:oxygen oxidoreductase (deaminating), encoded by F57B9.1 [WBGene00018996]. GENE_LIST: F57B9.1
Equation: [c] : pydxn + o2 = pydx + h2o2
- ATP + Pyridoxine → H+ + ADP + Pyridoxine 5-phosphate in the cytosol. ATP:pyridoxine 5-phosphotransferase, encoded by pdxk-1 [WBGene00019008]. GENE_LIST: F57C9.1
Equation: [c] : atp + pydxn = adp + h + pdx5p
- ATP + Pyridoxamine → H+ + ADP + Pyridoxamine 5-phosphate in the cytosol. ATP:pyridoxamine 5-phosphotransferase, encoded by pdxk-1 [WBGene00019008]. GENE_LIST: F57C9.1
Equation: [c] : atp + pydam = adp + h + pyam5p

Subsystem: Vitamin B6 metabolism